One subsystem of AGORA 1.03 Pseudobutyrivibrio ruminis AD2017, a genome-scale metabolic model of Pseudobutyrivibrio ruminis AD2017: 17 reactions and 20 genes.

- ATP + 2-deoxy-D-ribose => 2-deoxy-D-ribose 5-phosphate(2-) + ADP + H+ in the cytosol. Deoxyribokinase (EC 2.7.1.15), encoded by g.208698.CDS.1012.
- 2-deoxy-D-ribose 5-phosphate(2-) <=> acetaldehyde + Glyceraldehyde 3-phosphate in the cytosol. 2-Deoxy-D-ribose-5-phosphate acetaldehyde-lyase, encoded by g.208698.CDS.91.
- 2-Dehydro-3-deoxy-D-gluconate 6-phosphate <=> Glyceraldehyde 3-phosphate + pyruvate in the cytosol. 2-dehydro-3-deoxy-D-gluconate-6-phosphate, encoded by g.208698.CDS.1302 and g.208698.CDS.1302.
- Glyceraldehyde 3-phosphate + Sedoheptulose 7-phosphate <=> D-Erythrose 4-phosphate + D-Fructose 6-phosphate in the cytosol. Transaldolase (EC 2.2.1.2), encoded by g.208698.CDS.65.
- Sedoheptulose 1,7-bisphosphate <=> Dihydroxyacetone phosphate + D-Erythrose 4-phosphate in the cytosol. Sedoheptulose 1,7-bisphosphate D-glyceraldehyde-3-phosphate-lyase (EC 4.1.2, 4.1.2.13), encoded by g.208698.CDS.1279.
- D-Erythrose 4-phosphate + D-xylulose 5-phosphate(2-) <=> D-Fructose 6-phosphate + Glyceraldehyde 3-phosphate in the cytosol. Transketolase (EC 2.2.1.1), encoded by g.208698.CDS.1138 or g.208698.CDS.1725.
- alpha-D-Ribose 5-phosphate + D-xylulose 5-phosphate(2-) <=> Glyceraldehyde 3-phosphate + Sedoheptulose 7-phosphate in the cytosol. Transketolase (EC 2.2.1.1), encoded by g.208698.CDS.1138 or g.208698.CDS.1725.
- ATP + Sedoheptulose 7-phosphate => ADP + H+ + Sedoheptulose 1,7-bisphosphate in the cytosol. ATPSedoheptulose 7-phosphate 1-phosphotransferase (EC 2.7.1, 2.7.1.11), encoded by g.208698.CDS.773 or g.208698.CDS.2434 or g.208698.CDS.645 or g.208698.CDS.1253.
- 6-phospho-D-glucono-1,5-lactone + H2O => 6-Phospho-D-gluconate + H+ in the cytosol. 6-Phosphogluconolactonase (EC 3.1.1.31), encoded by g.208698.CDS.613.
- ATP + D-ribose => ADP + H+ + alpha-D-Ribose 5-phosphate in the cytosol. Ribokinase (EC 2.7.1.15), encoded by g.208698.CDS.1012.
- ATP + alpha-D-Ribose 5-phosphate <=> AMP + H+ + 5-Phospho-alpha-D-ribose 1-diphosphate in the cytosol. Phosphoribosylpyrophosphate Synthetase (EC 2.7.6.1), encoded by g.208698.CDS.1576.
- alpha-D-Ribose 5-phosphate <=> D-ribulose 5-phosphate(2-) in the cytosol. Ribose-5-Phosphate Isomerase (EC 5.3.1.6), encoded by g.208698.CDS.1030 or g.208698.CDS.258.
- D-ribulose 5-phosphate(2-) <=> D-xylulose 5-phosphate(2-) in the cytosol. Ribulose 5-Phosphate 3-Epimerase (EC 5.1.3.1), encoded by g.208698.CDS.311 or g.208698.CDS.967.
- phosphate + D-xylulose 5-phosphate(2-) => Acetyl phosphate + Glyceraldehyde 3-phosphate + H2O in the cytosol. D-Xylulose 5-phosphate D-glyceraldehyde-3-phosphate-lyase, encoded by g.208698.CDS.2069.
- ATP + D-ribulose => ADP + H+ + D-ribulose 5-phosphate(2-) in the cytosol. D-Ribulokinase, encoded by g.208698.CDS.71.
- ATP + L-Ribulose => ADP + H+ + L-Ribulose 5-phosphate in the cytosol. L-ribulokinase (L-ribulose) (EC 2.7.1.16), encoded by g.208698.CDS.71.
- ATP + D-xylulose => ADP + H+ + D-xylulose 5-phosphate(2-) in the cytosol. Xylulokinase (EC 2.7.1.17), encoded by g.208698.CDS.1599.

Genes: g.208698.CDS.1012, g.208698.CDS.91, g.208698.CDS.1302, g.208698.CDS.1279, g.208698.CDS.773, g.208698.CDS.2434, g.208698.CDS.645, g.208698.CDS.1253, g.208698.CDS.613, g.208698.CDS.1576, g.208698.CDS.71, g.208698.CDS.311, g.208698.CDS.967, g.208698.CDS.1030, g.208698.CDS.258, g.208698.CDS.65, g.208698.CDS.1138, g.208698.CDS.1725, g.208698.CDS.2069, g.208698.CDS.1599

Subsystem: Pentose phosphate pathway